One subsystem of iB21_1397 (pascalaldo/bigg_models_data), a genome-scale metabolic model of an organism or community that the file does not name: 4 reactions and 4 genes.
The model file names no subsystems; reactions are grouped by the subsystem or pathway that their identifiers have in BiGG, VMH, KEGG or MetaCyc, so a group may be only a fragment of its pathway.

- 2 Glyoxylate + H+ => 2-Hydroxy-3-oxopropanoate + CO2 in the cytosol. glyoxalate carboligase (EC 4.1.1.47), encoded by B21_00462.
- ATP + (R)-Glycerate => 3-Phospho-D-glycerate + ADP + H+ in the cytosol. glycerate kinase (EC 2.7.1.31), encoded by B21_00469.
- Glyoxylate + H+ + Nicotinamide adenine dinucleotide - reduced => Glycolate + Nicotinamide adenine dinucleotide in the cytosol. Glycolate dehydrogenase (NAD) (EC 1.1.1.26, 1.1.1.29, 1.1.1.79), encoded by B21_03354 or B21_01037.
- Glyoxylate + H+ + Nicotinamide adenine dinucleotide phosphate - reduced => Glycolate + Nicotinamide adenine dinucleotide phosphate in the cytosol. Glycolate dehydrogenase (NADP) (EC 1.1.1.79), encoded by B21_01037 or B21_03354.

Subsystem: Glyoxylate Metabolism